One subsystem of 51123.0 (lanl/friendlyNets), a genome-scale metabolic model of [Eubacterium] saphenum: 6 reactions and 6 genes.
The model file names no subsystems; reactions are grouped by the subsystem or pathway that their identifiers have in BiGG, VMH, KEGG or MetaCyc, so a group may be only a fragment of its pathway.

1. 3-oxo-glutaryl-[acp] methyl ester synthase
   Malonyl-acp-methyl-ester + Malonyl-acyl-carrierprotein- <=> CO2 + ACP + 3-Ketoglutaryl-ACP-methyl-ester  (cytosol)
   Genes: MCI7759641.1 or MCI7760197.1

2. 3-oxo-glutaryl-[acp] methyl ester reductase, EC 1.1.1.100
   3-Ketoglutaryl-ACP-methyl-ester + NADPH + H+ <=> 3-Hydroxyglutaryl-ACP-methyl-ester + NADP  (cytosol)
   Genes: MCI7760198.1

3. RXN-11477, EC 4.2.1.59
   3-Hydroxyglutaryl-ACP-methyl-ester => Enoylglutaryl-ACP-methyl-esters + H2O  (cytosol)
   Genes: MCI7759643.1 or MCI7760195.1

4. 3-oxo-pimeloyl-[acp] methyl ester reductase, EC 1.1.1.100
   3-Ketopimeloyl-ACP-methyl-esters + NADPH + H+ <=> NADP + 3-hydroxypimeloyl-ACP-methyl-esters  (cytosol)
   Genes: MCI7760198.1

5. RXN-11481, EC 4.2.1.59
   3-hydroxypimeloyl-ACP-methyl-esters => Enoylpimeloyl-ACP-methyl-esters + H2O  (cytosol)
   Genes: MCI7759643.1 or MCI7760195.1

6. biotin synthase, EC 2.8.1.6
   2 S-Adenosyl-L-methionine + L-Cysteine + Dethiobiotin => L-Alanine + 2 L-Methionine + BIOT + 2 5'-Deoxyadenosine  (cytosol)
   Genes: MCI7760332.1

Subsystem: biotin biosynthesis I